A KEGG organism pathway
Organism: Anopheles stephensi (Asian malaria mosquito) (Eukaryotes > Animals > Insects > Diptera) (part 3 of 9)
Derived from the reference map by orthology, which does not show that the pathway is active here.

Reaction sequence 24
Step 2: 5,10-Methylenetetrahydrofolate <=> 5,10-Methenyltetrahydrofolate. 5,10-Methylenetetrahydrofolate + NADP+ <=> 5,10-Methenyltetrahydrofolate + NADPH (R01220, EC 1.5.1.5). Catalysed by methylenetetrahydrofolate dehydrogenase (NADP+) / methenyltetrahydrofolate cyclohydrolase / formyltetrahydrofolate synthetase: pug (118504372). Alternatively: 5,10-Methylenetetrahydrofolate + NAD+ <=> 5,10-Methenyltetrahydrofolate + NADH (R01218, EC 1.5.1.15). Catalysed by methylenetetrahydrofolate dehydrogenase(NAD+) / 5,10-methenyltetrahydrofolate cyclohydrolase: Nmdmc (118510919).
Step 3: 5,10-Methenyltetrahydrofolate <=> 10-Formyltetrahydrofolate. 5,10-Methenyltetrahydrofolate + H2O <=> 10-Formyltetrahydrofolate + H+ (R01655, EC 3.5.4.9). Catalysed by methylenetetrahydrofolate dehydrogenase (NADP+) / methenyltetrahydrofolate cyclohydrolase / formyltetrahydrofolate synthetase: pug; methylenetetrahydrofolate dehydrogenase(NAD+) / 5,10-methenyltetrahydrofolate cyclohydrolase: Nmdmc.
Step 4: 10-Formyltetrahydrofolate <=> Tetrahydrofolate. Tetrahydrofolate + Formate + ATP <=> ADP + Orthophosphate + 10-Formyltetrahydrofolate (R00943, EC 6.3.4.3). Catalysed by methylenetetrahydrofolate dehydrogenase (NADP+) / methenyltetrahydrofolate cyclohydrolase / formyltetrahydrofolate synthetase: pug.

Reaction sequence 25
Step 1: L-Tyrosine <=> 3-(4-Hydroxyphenyl)pyruvate. L-Tyrosine + 2-Oxoglutarate <=> 3-(4-Hydroxyphenyl)pyruvate + L-Glutamate (R00734, EC 2.6.1.1, 2.6.1.5). Catalysed by tyrosine aminotransferase: Tat (118517305); aspartate aminotransferase, cytoplasmic: Got1 (118502961); aspartate aminotransferase, mitochondrial: Got2 (118511576).
Step 2: 3-(4-Hydroxyphenyl)pyruvate <=> Homogentisate. 3-(4-Hydroxyphenyl)pyruvate + Oxygen <=> Homogentisate + CO2 (R02521, EC 1.13.11.27). Catalysed by 4-hydroxyphenylpyruvate dioxygenase: 118512320.
Step 3: Homogentisate <=> 4-Maleylacetoacetate. Homogentisate + Oxygen <=> 4-Maleylacetoacetate (R02519, EC 1.13.11.5). Catalysed by homogentisate 1,2-dioxygenase: hgo (118511647).
Step 4: 4-Maleylacetoacetate <=> 4-Fumarylacetoacetate (R03181, EC 5.2.1.2). Catalysed by maleylacetoacetate isomerase: 118507686.
Step 5: 4-Fumarylacetoacetate <=> Acetoacetate + Fumarate. Acetoacetate + Fumarate <=> 4-Fumarylacetoacetate + H2O (R01364, EC 3.7.1.2). Catalysed by fumarylacetoacetase: Faa (118510372).

Reaction sequence 26
Step 1: Pantothenate <=> D-4'-Phosphopantothenate. ATP + Pantothenate <=> ADP + D-4'-Phosphopantothenate (R03018, EC 2.7.1.33). Catalysed by type II pantothenate kinase: fbl (118505939), 118511192, 118515256, 118517337.
Step 2: D-4'-Phosphopantothenate <=> (R)-4'-Phosphopantothenoyl-L-cysteine. ATP + D-4'-Phosphopantothenate + L-Cysteine <=> AMP + Diphosphate + (R)-4'-Phosphopantothenoyl-L-cysteine (R04230, EC 6.3.2.51). Catalysed by phosphopantothenate---cysteine ligase (ATP): 118504678, 118517182.
Step 3: (R)-4'-Phosphopantothenoyl-L-cysteine <=> Pantetheine 4'-phosphate. (R)-4'-Phosphopantothenoyl-L-cysteine <=> Pantetheine 4'-phosphate + CO2 (R03269, EC 4.1.1.36). Catalysed by phosphopantothenoylcysteine decarboxylase: Ppcdc (118503865).
Step 4: Pantetheine 4'-phosphate <=> Dephospho-CoA. ATP + Pantetheine 4'-phosphate <=> Diphosphate + Dephospho-CoA (R03035, EC 2.7.7.3). Catalysed by phosphopantetheine adenylyltransferase / dephospho-CoA kinase: Ppat-Dpck (118511564).
Step 5: Dephospho-CoA <=> CoA. ATP + Dephospho-CoA <=> ADP + CoA (R00130, EC 2.7.1.24). Catalysed by phosphopantetheine adenylyltransferase / dephospho-CoA kinase: Ppat-Dpck.

Reaction sequence 27
Step 1: Palmitoyl-CoA <=> 3-Dehydrosphinganine. Palmitoyl-CoA + L-Serine <=> 3-Dehydrosphinganine + CoA + CO2 (R01281, EC 2.3.1.50). Catalysed by serine palmitoyltransferase: Spt-I (118507365), lace (118514041).
Step 2: 3-Dehydrosphinganine <=> Sphinganine. Sphinganine + NADP+ <=> 3-Dehydrosphinganine + NADPH + H+ (R02978, EC 1.1.1.102). Catalysed by 3-dehydrosphinganine reductase: Kdsr (118502724).
Step 3: Sphinganine <=> Dihydroceramide. Acyl-CoA + Sphinganine <=> CoA + Dihydroceramide (R06517, EC 2.3.1.291). Catalysed by sphingoid base N-palmitoyltransferase: 118504466.
Step 4: Dihydroceramide <=> N-Acylsphingosine. Dihydroceramide + 2 Ferrocytochrome b5 + Oxygen + 2 H+ <=> N-Acylsphingosine + 2 Ferricytochrome b5 + 2 H2O (R06519, EC 1.14.19.17). Catalysed by sphingolipid 4-desaturase/C4-monooxygenase: ifc (118503983), 118507303.
Step 5: N-Acylsphingosine <=> Sphingosine. N-Acylsphingosine + H2O <=> Fatty acid + Sphingosine (R01494, EC 3.5.1.23). Catalysed by alkaline ceramidase: bwa (118511754); neutral ceramidase: CDase (118502597), 118502813.

Reaction sequence 28
Step 1: GTP <=> (8S)-3',8-Cyclo-7,8-dihydroguanosine 5'-triphosphate. GTP + S-Adenosyl-L-methionine + Reduced acceptor <=> (8S)-3',8-Cyclo-7,8-dihydroguanosine 5'-triphosphate + 5'-Deoxyadenosine + L-Methionine + Acceptor (R09394, EC 4.1.99.22). Catalysed by GTP 3',8-cyclase / cyclic pyranopterin monophosphate synthase: Mocs1 (118510483).
Step 2: (8S)-3',8-Cyclo-7,8-dihydroguanosine 5'-triphosphate <=> Precursor Z. (8S)-3',8-Cyclo-7,8-dihydroguanosine 5'-triphosphate + H2O <=> Precursor Z + Diphosphate (R11372, EC 4.6.1.17). Catalysed by GTP 3',8-cyclase / cyclic pyranopterin monophosphate synthase: Mocs1.
Step 3: Precursor Z <=> Molybdopterin. Precursor Z + 2 Thiocarboxy-[sulfur-carrier protein] <=> Molybdopterin + 2 Sulfur-carrier protein (R09395, EC 2.8.1.12). Catalysed by molybdopterin synthase catalytic subunit: Mocs2B (118504659).
Step 4: Molybdopterin <=> Adenylated molybdopterin. ATP + Molybdopterin <=> Diphosphate + Adenylated molybdopterin (R09726, EC 2.7.7.75). Catalysed by gephyrin: cin (118506265).
Step 5: Adenylated molybdopterin <=> Molybdoenzyme molybdenum cofactor. Adenylated molybdopterin + Molybdate <=> Molybdoenzyme molybdenum cofactor + AMP + H2O (R09735, EC 2.10.1.1). Catalysed by gephyrin: cin.

Reaction sequence 29
Step 1: GMP <=> Guanosine. GMP + H2O <=> Guanosine + Orthophosphate (R01227, EC 3.1.3.5). Catalysed by 5'-nucleotidase: 118510148, Nt5b; 5'-nucleotidase: 118507050.
Step 2: Guanosine <=> Guanine. Guanosine + Orthophosphate <=> Guanine + alpha-D-Ribose 1-phosphate (R02147, EC 2.4.2.1). Catalysed by purine-nucleoside phosphorylase: 118513081, 118513083.
Step 3: Guanine <=> Xanthine. Guanine + H2O <=> Xanthine + Ammonia (R01676, EC 3.5.4.3). Catalysed by guanine deaminase: DhpD (118511930).
Step 4: Xanthine <=> Urate. Reaction R02103 (118511287, 118511288, 118511290, 118511291, 118511292, 118512788, 118512789, ry, 118514075), as in step 7 of reaction sequence 11. Alternatively: Reaction R02107 (118511287, 118511288, 118511290, 118511291, 118511292, 118512788, 118512789, ry, 118514075), as in step 7 of reaction sequence 11.

Reaction sequence 30
Step 1: IMP <=> N6-(1,2-Dicarboxyethyl)-AMP. GTP + IMP + L-Aspartate <=> GDP + Orthophosphate + N6-(1,2-Dicarboxyethyl)-AMP (R01135, EC 6.3.4.4). Catalysed by adenylosuccinate synthase: Adss (118506780).
Step 2: N6-(1,2-Dicarboxyethyl)-AMP <=> AMP. N6-(1,2-Dicarboxyethyl)-AMP <=> Fumarate + AMP (R01083, EC 4.3.2.2). Catalysed by adenylosuccinate lyase: Adsl.
Step 3: AMP => ADP. ATP + AMP <=> 2 ADP (R00127, EC 2.7.4.3). Catalysed by adenylate kinase: Ak1 (118510861), 118512307, 118513613, 118517284; adenylate kinase: Ak6 (118511027). Alternatively: Nucleoside triphosphate + AMP <=> NDP + ADP (R00333, EC 2.7.4.10). Catalysed by nucleoside-triphosphate--adenylate kinase: Ak3 (118511599).
Step 4: ADP <=> ATP. ATP + NDP <=> ADP + Nucleoside triphosphate (R00331, EC 2.7.4.6). Catalysed by nucleoside-diphosphate kinase: nmdyn-D6, awd.

Reaction sequence 31
Step 1: 1-Phosphatidyl-D-myo-inositol <=> 1-Phosphatidyl-1D-myo-inositol 4-phosphate. ATP + 1-Phosphatidyl-D-myo-inositol <=> ADP + 1-Phosphatidyl-1D-myo-inositol 4-phosphate (R03361, EC 2.7.1.67). Catalysed by phosphatidylinositol 4-kinase A: Pi4KIIIalpha (118505383); phosphatidylinositol 4-kinase B: fwd (118512170).
Step 2: 1-Phosphatidyl-1D-myo-inositol 4-phosphate <=> 1-Phosphatidyl-D-myo-inositol 4,5-bisphosphate. ATP + 1-Phosphatidyl-1D-myo-inositol 4-phosphate <=> ADP + 1-Phosphatidyl-D-myo-inositol 4,5-bisphosphate (R03469, EC 2.7.1.68). Catalysed by 1-phosphatidylinositol-4-phosphate 5-kinase: PIP5K59B (118512535).
Step 3: 1-Phosphatidyl-D-myo-inositol 4,5-bisphosphate <=> D-myo-Inositol 1,4,5-trisphosphate. 1-Phosphatidyl-D-myo-inositol 4,5-bisphosphate + H2O <=> D-myo-Inositol 1,4,5-trisphosphate + 1,2-Diacyl-sn-glycerol (R03435, EC 3.1.4.11). Catalysed by phosphatidylinositol phospholipase C, gamma-1: sl (118504266); phosphatidylinositol phospholipase C, beta: norpA (118506570), Plc21C (118509225); phosphatidylinositol phospholipase C, epsilon: 118507575.
Step 4: D-myo-Inositol 1,4,5-trisphosphate <=> 1D-myo-Inositol 1,3,4,5-tetrakisphosphate. ATP + D-myo-Inositol 1,4,5-trisphosphate <=> ADP + 1D-myo-Inositol 1,3,4,5-tetrakisphosphate (R03433, EC 2.7.1.127). Catalysed by 1D-myo-inositol-triphosphate 3-kinase: 118504586, IP3K1 (118510608).

Reaction sequence 32
Step 1: [Protein]-L-serine <=> (Xyl)1 (Ser)1. UDP-D-xylose + [Protein]-L-serine <=> UDP + G00154 (R05925, EC 2.4.2.26). Catalysed by protein xylosyltransferase: oxt (118509834).
Step 2: (Xyl)1 (Ser)1 <=> (Gal)1 (Xyl)1 (Ser)1. UDP-D-galactose + G00154 <=> UDP + G00155 (R05926, EC 2.4.1.133). Catalysed by xylosylprotein 4-beta-galactosyltransferase: beta4GalT7 (118510664).
Step 3: (Gal)1 (Xyl)1 (Ser)1 <=> (Gal)2 (Xyl)1 (Ser)1. UDP-D-galactose + G00155 <=> UDP + G00156 (R05927, EC 2.4.1.134). Catalysed by galactosylxylosylprotein 3-beta-galactosyltransferase: beta3GalTII (118512538).
Step 4: (Gal)2 (Xyl)1 (Ser)1 <=> (Gal)2 (GlcA)1 (Xyl)1 (Ser)1. UDP-D-glucuronate + G00156 <=> UDP + G00157 (R05928, EC 2.4.1.135). Catalysed by galactosylgalactosylxylosylprotein 3-beta-glucuronosyltransferase 3: GlcAT-I (118506269).

Reaction sequence 33
Step 1: Glycine + Lipoylprotein <=> [Protein]-S8-aminomethyldihydrolipoyllysine + CO2 (R03425, EC 1.4.4.2). Catalysed by glycine cleavage system P protein (glycine dehydrogenase): 118502685.
Step 2: [Protein]-S8-aminomethyldihydrolipoyllysine + Tetrahydrofolate <=> Dihydrolipoylprotein + 5,10-Methylenetetrahydrofolate + Ammonia (R04125, EC 2.1.2.10). Catalysed by glycine cleavage system T protein (aminomethyltransferase): 118517575.
Step 3: Dihydrolipoylprotein <=> Lipoylprotein. Dihydrolipoylprotein + NAD+ <=> Lipoylprotein + NADH + H+ (R03815, EC 1.8.1.4). Catalysed by dihydrolipoyl dehydrogenase: 118504752.
Step 4: From the substrate of step 2: Glycine + Tetrahydrofolate <=> Ammonia + 5,10-Methylenetetrahydrofolate. Glycine + Tetrahydrofolate + NAD+ <=> 5,10-Methylenetetrahydrofolate + Ammonia + CO2 + NADH + H+ (R01221, EC 1.4.1.27). Catalysed by glycine cleavage system P protein (glycine dehydrogenase): 118502685; dihydrolipoyl dehydrogenase: 118504752; glycine cleavage system T protein (aminomethyltransferase): 118517575; glycine cleavage system H protein: ppl (118513272).

Reaction sequence 34
Step 1: D-Galactose <=> alpha-D-Galactose (R10619, EC 5.1.3.3). Catalysed by aldose 1-epimerase: 118503119.
Step 2: alpha-D-Galactose <=> alpha-D-Galactose 1-phosphate. ATP + alpha-D-Galactose <=> ADP + alpha-D-Galactose 1-phosphate (R01092, EC 2.7.1.6). Catalysed by galactokinase: 118507669.
Step 3: alpha-D-Galactose 1-phosphate + UDP-glucose <=> UDP-alpha-D-galactose + D-Glucose 1-phosphate. UDP-glucose + alpha-D-Galactose 1-phosphate <=> D-Glucose 1-phosphate + UDP-alpha-D-galactose (R00955, EC 2.7.7.12). Catalysed by UDPglucose--hexose-1-phosphate uridylyltransferase: Galt (118506337).
Step 4: UDP-alpha-D-galactose <=> UDP-glucose. UDP-glucose <=> UDP-alpha-D-galactose (R00291, EC 5.1.3.2). Catalysed by UDP-glucose 4-epimerase: Gale (118503095), 118512716.

Reaction sequence 35 (genes listed for only part of it)
Step 1: Dermatan sulfate <=> (GalNAc)2 (GlcA)1 (LIdoA)1 (S)3. Reaction R07820. No gene is listed for this step.
Step 2: (GalNAc)2 (GlcA)1 (LIdoA)1 (S)3 <=> (GalNAc)2 (GlcA)1 (LIdoA)1 (S)2. G13041 + H2O <=> G13042 + Sulfate (R07821, EC 3.1.6.13). Catalysed by iduronate 2-sulfatase: Ids (118513187).
Step 3: (GalNAc)2 (GlcA)1 (LIdoA)1 (S)2 <=> (GalNAc)2 (GlcA)1 (S)2. G13042 + H2O <=> G12336 + L-Iduronic acid (R07822, EC 3.2.1.76). Catalysed by L-iduronidase: 118506061.
Step 4: (GalNAc)2 (GlcA)1 (S)2 <=> (GalNAc)2 (GlcA)1 (S)1. G12336 + H2O <=> G13043 + Sulfate (R07823, EC 3.1.6.12). Catalysed by arylsulfatase B: 118503933, 118504166, 118504167.
Step 5: (GalNAc)2 (GlcA)1 (S)1 <=> DWA-2. G13043 + H2O <=> DWA-2 + N-Acetylgalactosamine (R07824, EC 3.2.1.35). Catalysed by hyaluronoglucosaminidase: 118507348.

Reaction sequence 36
Step 1: Acetyl-CoA <=> Malonyl-CoA. ATP + Acetyl-CoA + HCO3- <=> ADP + Orthophosphate + Malonyl-CoA (R00742, EC 6.4.1.2). Catalysed by acetyl-CoA carboxylase / biotin carboxylase 1: ACC (118509875).
Step 2: Malonyl-CoA <=> Malonyl-[acyl-carrier protein]. Malonyl-CoA + Acyl-carrier protein <=> CoA + Malonyl-[acyl-carrier protein] (R01626, EC 2.3.1.39, 2.3.1.85). Catalysed by [acyl-carrier-protein] S-malonyltransferase: 118512775, 118516361, 118516697; fatty acid synthase, animal type: FASN3, FASN1, 118514284, 118514285.
Step 3: From the substrate of step 1: Acetyl-CoA <=> Acetyl-[acyl-carrier protein]. Acetyl-CoA + Acyl-carrier protein <=> CoA + Acetyl-[acyl-carrier protein] (R01624, EC 2.3.1.85). Catalysed by fatty acid synthase, animal type: FASN3, FASN1, 118514284, 118514285.
Step 4: Acetyl-[acyl-carrier protein] + Malonyl-[acyl-carrier protein] <=> Acetoacetyl-[acp]. Reaction R04355 (FASN3, FASN1, 118514284, 118514285, 118503254), as in step 1 of reaction sequence 1.

Reaction sequence 37
Step 1: sn-Glycerol 3-phosphate <=> 1-Acyl-sn-glycerol 3-phosphate. sn-Glycerol 3-phosphate + Acyl-CoA <=> 1-Acyl-sn-glycerol 3-phosphate + CoA (R00851, EC 2.3.1.15). Catalysed by glycerol-3-phosphate O-acyltransferase 1/2: mino (118507522); glycerol-3-phosphate O-acyltransferase 3/4: Gpat4 (118504320).
Step 2: 1-Acyl-sn-glycerol 3-phosphate <=> Phosphatidate. Phosphatidate + CoA <=> 1-Acyl-sn-glycerol 3-phosphate + Acyl-CoA (R02241, EC 2.3.1.51). Catalysed by lysophosphatidate acyltransferase: Agpat1 (118505518), 118510789, 118510799; lysophosphatidic acid acyltransferase / lysophosphatidylinositol acyltransferase: 118511395.
Step 3: Phosphatidate <=> 1,2-Diacyl-sn-glycerol. Phosphatidate + H2O <=> 1,2-Diacyl-sn-glycerol + Orthophosphate (R02239, EC 3.1.3.4). Catalysed by phospholipid phosphatase: 118509718, 118512714; phosphatidate phosphatase LPIN: Lpin (118508861).
Step 4: 1,2-Diacyl-sn-glycerol <=> Triacylglycerol. Triacylglycerol + CoA <=> 1,2-Diacyl-sn-glycerol + Acyl-CoA (R02251, EC 2.3.1.20). Catalysed by diacylglycerol O-acyltransferase 1: mdy (118514160).

Reaction sequence 38
Step 1: D-Fructose 6-phosphate <=> D-Glucosamine 6-phosphate. L-Glutamine + D-Fructose 6-phosphate <=> L-Glutamate + D-Glucosamine 6-phosphate (R00768, EC 2.6.1.16). Catalysed by glutamine---fructose-6-phosphate transaminase (isomerizing): 118504162.
Step 2: D-Glucosamine 6-phosphate <=> N-Acetyl-D-glucosamine 6-phosphate. Acetyl-CoA + D-Glucosamine 6-phosphate <=> CoA + N-Acetyl-D-glucosamine 6-phosphate (R02058, EC 2.3.1.4). Catalysed by glucosamine-phosphate N-acetyltransferase: Gnpnat (118504822).
Step 3: N-Acetyl-D-glucosamine 6-phosphate <=> N-Acetyl-alpha-D-glucosamine 1-phosphate (R08193, EC 5.4.2.3). Catalysed by phosphoacetylglucosamine mutase: nst (118510231).
Step 4: N-Acetyl-alpha-D-glucosamine 1-phosphate <=> UDP-N-acetyl-alpha-D-glucosamine. UTP + N-Acetyl-alpha-D-glucosamine 1-phosphate <=> Diphosphate + UDP-N-acetyl-alpha-D-glucosamine (R00416, EC 2.7.7.23). Catalysed by UDP-N-acetylglucosamine/UDP-N-acetylgalactosamine diphosphorylase: mmy (118514110).

Reaction sequence 39
Step 1: L-Ornithine <=> L-Glutamate 5-semialdehyde. L-Ornithine + 2-Oxoglutarate <=> L-Glutamate 5-semialdehyde + L-Glutamate (R00667, EC 2.6.1.13). Catalysed by ornithine--oxo-acid transaminase: Oat (118512335).
Step 2: L-Glutamate 5-semialdehyde <=> (S)-1-Pyrroline-5-carboxylate. L-Glutamate 5-semialdehyde <=> (S)-1-Pyrroline-5-carboxylate + H2O (R03314). Non-enzymatic.
Step 3: (S)-1-Pyrroline-5-carboxylate <=> L-Proline. L-Proline + NAD+ <=> (S)-1-Pyrroline-5-carboxylate + NADH + H+ (R01248, EC 1.5.1.2). Catalysed by pyrroline-5-carboxylate reductase: P5cr (118508454), P5cr-2 (118509748). Alternatively: L-Proline + NADP+ <=> (S)-1-Pyrroline-5-carboxylate + NADPH + H+ (R01251, EC 1.5.1.2). Catalysed by pyrroline-5-carboxylate reductase: P5cr, P5cr-2.
Step 4: L-Proline <=> (S)-1-Pyrroline-5-carboxylate. L-Proline + Quinone <=> (S)-1-Pyrroline-5-carboxylate + Hydroquinone (R01253, EC 1.5.5.2). Catalysed by proline dehydrogenase: slgA (118502517).

Reaction sequence 40
Step 1: C22970 <=> C22971. C22970 + H2O <=> C22971 + Hexadecanoic acid (R13398, EC 3.-.-.-). Catalysed by GPI inositol-deacylase: 118517606.
Step 2: C22971 <=> C22963. C22971 + H2O <=> C22963 + Ethanolamine phosphate (R13399, EC 3.1.-.-). Catalysed by ethanolamine phosphate phosphodiesterase: PGAP5 (118510870).
Step 3: C22963 <=> C22964. C22963 + H2O <=> C22964 + Unsaturated fatty acid (R13394, EC 3.1.1.-). Catalysed by post-GPI attachment to proteins factor 3: PGAP3 (118509432).
Step 4: C22964 <=> C22965. C22964 + Stearoyl-CoA <=> C22965 + CoA (R13396, EC 2.3.1.-). Catalysed by post-GPI attachment to proteins factor 2: 118514129, 118516410.

Reaction sequence 41
Step 1: 3-Phospho-D-glycerate <=> 3-Phosphonooxypyruvate. 3-Phospho-D-glycerate + NAD+ <=> 3-Phosphonooxypyruvate + NADH + H+ (R01513, EC 1.1.1.95). Catalysed by D-3-phosphoglycerate dehydrogenase / 2-oxoglutarate reductase: 118513567.
Step 2: 3-Phosphonooxypyruvate <=> O-Phospho-L-serine. O-Phospho-L-serine + 2-Oxoglutarate <=> 3-Phosphonooxypyruvate + L-Glutamate (R04173, EC 2.6.1.52). Catalysed by phosphoserine aminotransferase: 118507517.
Step 3: O-Phospho-L-serine <=> L-Serine. O-Phospho-L-serine + H2O <=> L-Serine + Orthophosphate (R00582, EC 3.1.3.3). Catalysed by phosphoserine phosphatase: aay (118504913).

Reaction sequence 42
Step 1: L-Glutamate <=> 4-Aminobutanoate. L-Glutamate <=> 4-Aminobutanoate + CO2 (R00261, EC 4.1.1.15). Catalysed by glutamate decarboxylase: Gad1 (118510361).
Step 2: 4-Aminobutanoate <=> Succinate semialdehyde. 4-Aminobutanoate + 2-Oxoglutarate <=> Succinate semialdehyde + L-Glutamate (R01648, EC 2.6.1.19). Catalysed by 4-aminobutyrate aminotransferase / (S)-3-amino-2-methylpropionate transaminase: Gabat (118514253).
Step 3: Succinate semialdehyde <=> Succinate. Succinate semialdehyde + NAD+ + H2O <=> Succinate + NADH + H+ (R00713, EC 1.2.1.24). Catalysed by succinate-semialdehyde dehydrogenase: Ssadh (118504758).

Reaction sequence 43
Step 1: Dimethylallyl diphosphate + Isopentenyl diphosphate <=> Geranyl diphosphate. Dimethylallyl diphosphate + Isopentenyl diphosphate <=> Diphosphate + Geranyl diphosphate (R01658, EC 2.5.1.1). Catalysed by farnesyl diphosphate synthase: Fpps (118511394); geranylgeranyl diphosphate synthase, type III: qm (118512687).
Step 2: Geranyl diphosphate + Isopentenyl diphosphate <=> trans,trans-Farnesyl diphosphate. Geranyl diphosphate + Isopentenyl diphosphate <=> Diphosphate + trans,trans-Farnesyl diphosphate (R02003, EC 2.5.1.10). Catalysed by farnesyl diphosphate synthase: Fpps; geranylgeranyl diphosphate synthase, type III: qm.
Step 3: trans,trans-Farnesyl diphosphate + Isopentenyl diphosphate <=> Geranylgeranyl diphosphate. trans,trans-Farnesyl diphosphate + Isopentenyl diphosphate <=> Diphosphate + Geranylgeranyl diphosphate (R02061, EC 2.5.1.29). Catalysed by geranylgeranyl diphosphate synthase, type III: qm.

Reaction sequence 44 (genes listed for only part of it)
Step 1: L-Methionine <=> S-Adenosyl-L-methionine. Orthophosphate + Diphosphate + S-Adenosyl-L-methionine <=> ATP + L-Methionine + H2O (R00177, EC 2.5.1.6). Catalysed by S-adenosylmethionine synthetase: Sam-S (118510765).
Step 2: S-Adenosyl-L-methionine <=> S-Adenosyl-L-homocysteine. Reaction R04858. No gene is listed for this step.
Step 3: S-Adenosyl-L-homocysteine <=> L-Homocysteine. S-Adenosyl-L-homocysteine + H2O <=> Adenosine + L-Homocysteine (R00192, EC 3.13.2.1). Catalysed by adenosylhomocysteinase: 118507292, Ahcy (118508283).
Step 4: L-Serine + L-Homocysteine <=> L-Cystathionine. L-Serine + L-Homocysteine <=> L-Cystathionine + H2O (R01290, EC 4.2.1.22). Catalysed by cystathionine beta-synthase: 118512568, 118516436.

Reaction sequence 45
Step 1: (Gal)2 (GlcA)1 (Xyl)1 (Ser)1 <=> (Gal)2 (GalNAc)1 (GlcA)1 (Xyl)1 (Ser)1. UDP-N-acetyl-D-galactosamine + G00157 <=> UDP + G00158 (R05929, EC 2.4.1.174). Catalysed by chondroitin sulfate N-acetylgalactosaminyltransferase 1/2: 118513612, 118517283.
Step 2: (Gal)2 (GalNAc)1 (GlcA)1 (Xyl)1 (Ser)1 <=> (Gal)2 (GalNAc)1 (GlcA)2 (Xyl)1 (Ser)1. UDP-D-glucuronate + G00158 <=> UDP + G00159 (R05931, EC 2.4.1.226). Catalysed by chondroitin polymerizing factor: Chpf (118512437); chondroitin sulfate synthase: Chsy (118503321).
Step 3: (Gal)2 (GalNAc)1 (GlcA)2 (Xyl)1 (Ser)1 <=> (Gal)2 (GalNAc)2 (GlcA)2 (Xyl)1 (Ser)1. UDP-N-acetyl-D-galactosamine + G00159 <=> UDP + G00160 (R05932, EC 2.4.1.175). Catalysed by chondroitin polymerizing factor: Chpf; chondroitin sulfate synthase: Chsy.

Reaction sequence 46
Step 1: (Gal)2 (GlcA)1 (Xyl)1 (Ser)1 <=> (Gal)2 (GlcA)1 (GlcNAc)1 (Xyl)1 (Ser)1. UDP-N-acetyl-D-glucosamine + G00157 <=> UDP + G00162 (R05930, EC 2.4.1.223). Catalysed by alpha-1,4-N-acetylglucosaminyltransferase EXTL3: botv (118505138).
Step 2: (Gal)2 (GlcA)1 (GlcNAc)1 (Xyl)1 (Ser)1 <=> (Gal)2 (GlcA)2 (GlcNAc)1 (Xyl)1 (Ser)1. UDP-D-glucuronate + G00162 <=> UDP + G00163 (R05935, EC 2.4.1.225). Catalysed by glucuronyl/N-acetylglucosaminyl transferase EXT1: ttv (118503312); glucuronyl/N-acetylglucosaminyl transferase EXT2: sotv (118509916).
Step 3: (Gal)2 (GlcA)2 (GlcNAc)1 (Xyl)1 (Ser)1 <=> (Gal)2 (GlcA)2 (GlcNAc)2 (Xyl)1 (Ser)1. UDP-N-acetyl-D-glucosamine + G00163 <=> UDP + G00164 (R05936, EC 2.4.1.224). Catalysed by alpha-1,4-N-acetylglucosaminyltransferase EXTL3: botv.

Reaction sequence 47
Step 1: L-Glutamate <=> L-Glutamyl 5-phosphate. ATP + L-Glutamate <=> ADP + L-Glutamyl 5-phosphate (R00239, EC 2.7.2.11). Catalysed by delta-1-pyrroline-5-carboxylate synthetase: P5CS (118505324).
Step 2: L-Glutamyl 5-phosphate <=> L-Glutamate 5-semialdehyde. L-Glutamate 5-semialdehyde + Orthophosphate + NADP+ <=> L-Glutamyl 5-phosphate + NADPH + H+ (R03313, EC 1.2.1.41). Catalysed by delta-1-pyrroline-5-carboxylate synthetase: P5CS.
Step 3: L-Glutamate 5-semialdehyde <=> (S)-1-Pyrroline-5-carboxylate. L-Glutamate 5-semialdehyde <=> (S)-1-Pyrroline-5-carboxylate + H2O (R03314). Non-enzymatic.
Step 4: (S)-1-Pyrroline-5-carboxylate <=> L-Proline. Reaction R01251 (P5cr, P5cr-2), as in step 3 of reaction sequence 39.

Reaction sequence 48
Step 1: Triacylglycerol <=> 1,2-Diacyl-sn-glycerol. Triacylglycerol + H2O <=> 1,2-Diacyl-sn-glycerol + Fatty acid (R02250, EC 3.1.1.3). Catalysed by pancreatic triacylglycerol lipase: 118508891.
Step 2: 1,2-Diacyl-sn-glycerol <=> 1-Acylglycerol. 1,2-Diacyl-sn-glycerol + H2O <=> 1-Acylglycerol + Fatty acid (R02687, EC 3.1.1.3). Catalysed by pancreatic triacylglycerol lipase: 118508891.
Step 3: 1-Acylglycerol <=> Glycerol. 1-Acylglycerol + H2O <=> Glycerol + Fatty acid (R01351, EC 3.1.1.23). Catalysed by abhydrolase domain-containing protein 16A: 118509397.

Reaction sequence 49
Step 1: alpha-D-Glucose <=> alpha-D-Glucose 6-phosphate. Reaction R01786 (Hex-A), as in step 1 of reaction sequence 7.
Step 2: alpha-D-Glucose 6-phosphate <=> D-Glucose 1-phosphate. D-Glucose 1-phosphate <=> alpha-D-Glucose 6-phosphate (R00959, EC 5.4.2.2). Catalysed by phosphoglucomutase: Pgm2a (118509161), Pgm1 (118511443).
Step 3: D-Glucose 1-phosphate <=> UDP-glucose. UTP + D-Glucose 1-phosphate <=> Diphosphate + UDP-glucose (R00289, EC 2.7.7.9). Catalysed by UTP--glucose-1-phosphate uridylyltransferase: UGP (118504743).

Reaction sequence 50
Step 1: Choline <=> Choline phosphate. ATP + Choline <=> ADP + Choline phosphate (R01021, EC 2.7.1.32). Catalysed by choline/ethanolamine kinase: 118513933.
Step 2: Choline phosphate <=> CDP-choline. CTP + Choline phosphate <=> Diphosphate + CDP-choline (R01890, EC 2.7.7.15). Catalysed by choline-phosphate cytidylyltransferase: Pcyt2 (118506683).
Step 3: CDP-choline <=> Phosphatidylcholine. CDP-choline + 1,2-Diacyl-sn-glycerol <=> CMP + Phosphatidylcholine (R01321, EC 2.7.8.2). Catalysed by choline/ethanolamine phosphotransferase: bbc (118505990).

Reaction sequence 51
Step 1: Ethanolamine <=> Ethanolamine phosphate. ATP + Ethanolamine <=> ADP + Ethanolamine phosphate (R01468, EC 2.7.1.82). Catalysed by ethanolamine kinase: eas (118516550); choline/ethanolamine kinase: 118513933.
Step 2: Ethanolamine phosphate <=> CDP-ethanolamine. CTP + Ethanolamine phosphate <=> Diphosphate + CDP-ethanolamine (R02038, EC 2.7.7.14). Catalysed by ethanolamine-phosphate cytidylyltransferase: Pect (118514632).
Step 3: CDP-ethanolamine <=> Phosphatidylethanolamine. CDP-ethanolamine + 1,2-Diacyl-sn-glycerol <=> CMP + Phosphatidylethanolamine (R02057, EC 2.7.8.1). Catalysed by ethanolaminephosphotransferase: 118512456, 118513532; choline/ethanolamine phosphotransferase: bbc.

Reaction sequence 52
Step 1: Octanoyl-[acp] <=> [Glycine cleavage system H]-N6-octanoyl-L-lysine. Octanoyl-[acp] + Glycine cleavage system H <=> [Glycine cleavage system H]-N6-octanoyl-L-lysine + Acyl-carrier protein (R12428, EC 2.3.1.181). Catalysed by lipoyl(octanoyl) transferase 2: Lipt2 (118511887).
Step 2: [Glycine cleavage system H]-N6-octanoyl-L-lysine <=> Dihydrolipoylprotein. [Glycine cleavage system H]-N6-octanoyl-L-lysine + [Fe-S] cluster scaffold protein carrying a [4Fe-4S]2+ cluster + 2 S-Adenosyl-L-methionine + 2 Reduced [2Fe-2S] ferredoxin + 8 H+ <=> Dihydrolipoylprotein + [Fe-S] cluster scaffold protein + 2 Hydrogen sulfide + 4 Fe2+ + 2 L-Methionine + 2 5'-Deoxyadenosine + 2 Oxidized [2Fe-2S] ferredoxin (R12424, EC 2.8.1.8). Catalysed by lipoyl synthase: 118506083, 118516530.
Step 3: Dihydrolipoylprotein <=> Enzyme N6-(dihydrolipoyl)lysine. Dihydrolipoylprotein + Lipoyl-carrier protein E2 <=> Glycine cleavage system H + Enzyme N6-(dihydrolipoyl)lysine (R12432, EC 2.3.1.204). Catalysed by lipoyltransferase 1: Lipt1 (118504093).

Reaction sequence 53
Step 1: 2,22,25-Trideoxyecdysone <=> 2,22-Dideoxyecdysone (R08133, EC 1.14.-.-). Catalysed by ecdysteroid 25-hydroxylase: phtm (118507733).
Step 2: 2,22-Dideoxyecdysone <=> 2-Deoxyecdysone. 2,22-Dideoxyecdysone + Oxygen + 2 Reduced adrenal ferredoxin + 2 H+ <=> 2-Deoxyecdysone + 2 Oxidized adrenal ferredoxin + H2O (R08134, EC 1.14.15.44). Catalysed by 3-dehydro-2,22-dideoxyecdysone 22-hydroxylase: dib (118513031).
Step 3: 2-Deoxyecdysone <=> Ecdysone (R08135, EC 1.14.-.-). Catalysed by ecdysteroid 2-hydroxylase: sad (118504477).
Step 4: Ecdysone <=> 20-Hydroxyecdysone. Ecdysone + Reduced acceptor + Oxygen <=> 20-Hydroxyecdysone + Acceptor + H2O (R02374, EC 1.14.99.22). Catalysed by ecdysone 20-monooxygenase: shd (118508360).

Reaction sequence 54
Step 1: D-Mannose <=> D-Mannose 6-phosphate. ATP + D-Mannose <=> ADP + D-Mannose 6-phosphate (R01326, EC 2.7.1.1). Catalysed by hexokinase: Hex-A.
Step 2: D-Mannose 6-phosphate <=> D-Mannose 1-phosphate (R01818, EC 5.4.2.8). Catalysed by phosphomannomutase: Pmm2 (118504159).
Step 3: D-Mannose 1-phosphate <=> GDP-mannose. GTP + D-Mannose 1-phosphate <=> Diphosphate + GDP-mannose (R00885, EC 2.7.7.13). Catalysed by mannose-1-phosphate guanylyltransferase: Gmppb (118505343), Gmppa (118505949).

Reaction sequence 55
Step 1: L-Arginine <=> L-Ornithine. L-Arginine + H2O <=> L-Ornithine + Urea (R00551, EC 3.5.3.1). Catalysed by arginase: arg (118511697).
Step 2: L-Ornithine <=> Putrescine. L-Ornithine <=> Putrescine + CO2 (R00670, EC 4.1.1.17). Catalysed by ornithine decarboxylase: 118503047, 118503134, 118503135, 118503136, 118503394, 118503396, 118509905.

Reaction sequence 56
Step 1: L-Glutamate <=> gamma-L-Glutamyl-L-cysteine. ATP + L-Glutamate + L-Cysteine <=> ADP + Orthophosphate + gamma-L-Glutamyl-L-cysteine (R00894, EC 6.3.2.2). Catalysed by glutamate---cysteine ligase catalytic subunit: Gclc (118505641); glutamate---cysteine ligase regulatory subunit: Gclm (118503946).
Step 2: gamma-L-Glutamyl-L-cysteine <=> Glutathione. ATP + gamma-L-Glutamyl-L-cysteine + Glycine <=> ADP + Orthophosphate + Glutathione (R00497, EC 6.3.2.3). Catalysed by glutathione synthase: 118511275.

Reaction sequence 57
Step 1: Starch <=> D-Glucose 1-phosphate. Starch + Orthophosphate <=> Amylose + D-Glucose 1-phosphate (R02111, EC 2.4.1.1). Catalysed by glycogen phosphorylase: 118514040; glycogen debranching enzyme: 118502507.
Step 2: D-Glucose 1-phosphate <=> D-Glucose 6-phosphate (R08639, EC 5.4.2.2). Catalysed by phosphoglucomutase: Pgm2a, Pgm1.

Reaction sequence 58
Step 1: GDP-mannose <=> GDP-4-dehydro-6-deoxy-D-mannose. GDP-mannose <=> GDP-4-dehydro-6-deoxy-D-mannose + H2O (R00888, EC 4.2.1.47). Catalysed by GDPmannose 4,6-dehydratase: Gmd (118514452).
Step 2: GDP-4-dehydro-6-deoxy-D-mannose <=> GDP-L-fucose. GDP-L-fucose + NADP+ <=> GDP-4-dehydro-6-deoxy-D-mannose + NADPH + H+ (R05692, EC 1.1.1.271). Catalysed by GDP-L-fucose synthase: 118513765, 118515269.

Reaction sequence 59
Step 1: 1-Phosphatidyl-D-myo-inositol <=> (GlcNAc)1 (Ino-P)1. UDP-N-acetyl-D-glucosamine + 1-Phosphatidyl-D-myo-inositol <=> UDP + G00143 (R05916, EC 2.4.1.198). Catalysed by phosphatidylinositol N-acetylglucosaminyltransferase subunit A: PIG-A (118508156); phosphatidylinositol N-acetylglucosaminyltransferase subunit H: PIG-H (118506782); phosphatidylinositol N-acetylglucosaminyltransferase subunit C: PIG-C (118510379); phosphatidylinositol N-acetylglucosaminyltransferase subunit Q: PIG-Q (118506775); phosphatidylinositol N-acetylglucosaminyltransferase subunit P: PIG-P (118506320).
Step 2: (GlcNAc)1 (Ino-P)1 <=> (GlcN)1 (Ino-P)1. G00143 + H2O <=> G00144 + Acetate (R05917, EC 3.5.1.89). Catalysed by N-acetylglucosaminylphosphatidylinositol deacetylase: PIG-L (118506559).
Step 3: (GlcN)1 (Ino-P)1 <=> (GlcN)1 (Ino(acyl)-P)1. G00144 + Palmitoyl-CoA <=> G00145 + CoA (R05918, EC 2.3.-.-). Catalysed by glucosaminylphosphatidylinositol acyltransferase: 118512976.
Step 4: (GlcN)1 (Ino(acyl)-P)1 <=> (GlcN)1 (Ino(acyl)-P)1 (Man)1. Dolichyl phosphate D-mannose + G00145 <=> Dolichyl phosphate + G00146 (R05919, EC 2.4.1.-). Catalysed by GPI mannosyltransferase 1 subunit M: PIG-M (118505371); GPI mannosyltransferase 1 subunit X: PIG-X (118509302).
Step 5: (GlcN)1 (Ino(acyl)-P)1 (Man)1 <=> (GlcN)1 (Ino(acyl)-P)1 (Man)2. G00146 + Dolichyl phosphate D-mannose <=> G13128 + Dolichyl phosphate (R12350, EC 2.4.1.-). Catalysed by GPI mannosyltransferase 2: PIG-V (118506547).
Step 6: (GlcN)1 (Ino(acyl)-P)1 (Man)2 <=> (GlcN)1 (Ino(acyl)-P)1 (Man)2 (EtN)1 (P)1. G13128 + Phosphatidylethanolamine <=> G00148 + 1,2-Diacyl-sn-glycerol (R12351, EC 2.7.-.-). Catalysed by GPI ethanolamine phosphate transferase 1: PIG-N (118505830).
Step 7: (GlcN)1 (Ino(acyl)-P)1 (Man)2 (EtN)1 (P)1 <=> (GlcN)1 (Ino(acyl)-P)1 (Man)3 (EtN)1 (P)1. Dolichyl phosphate D-mannose + G00148 <=> Dolichyl phosphate + G00149 (R05922, EC 2.4.1.-). Catalysed by GPI mannosyltransferase 3: PIG-B (118502615).

The pathway described above: Metabolic pathways - Anopheles stephensi (Asian malaria mosquito)
KEGG pathway aste01100
